One subsystem of 856.21 (emmamglass/PATHGENN), a genome-scale metabolic model of Fusobacterium varium: 6 reactions and 10 genes.
The model file names no subsystems; reactions are grouped by the subsystem or pathway that their identifiers have in BiGG, VMH, KEGG or MetaCyc, so a group may be only a fragment of its pathway.
Identifiers like apr:Apre_0330 are KEGG genes, often of other species, which seem to stand in for this genome's matching genes.

reaction | equation | compartment | EC | gene rule | PMID
ATP:1,2-diacylglycerol 3-phosphotransferase | 1,2-Diacyl-sn-glycerol + ATP <=> 1,2-diacyl-sn-glycerol 3-phosphate + ADP + H+ | cytosol | 2.7.1.107 | apr:Apre_0330 or fva:FV113G1_11820 or ful:C4N20_02635 | -
Diacylglycerol Acylhydrolase | H2O + 1,2-Diacyl-sn-glycerol <=> Carboxylic acid + H+ + Glyceride | cytosol | 3.1.1.3, 3.1.1.79 | fva:FV113G1_27410 or ful:C4N20_09990 | -
Monoacylglycerol Acylhydrolase | Glyceride + H2O <=> Carboxylic acid + H+ + Glycerol | cytosol | 3.1.1.23, 3.1.1.79 | pob:LPB03_09055 | -
Glycerol:Nad+ 2-Oxidoreductase | Glycerol + NAD <=> NADH + H+ + Glycerone | cytosol | 1.1.1.6 | cfm:BJL90_09385 or ful:C4N20_08790 or ful:C4N20_08460 | -
ATP:glycerol 3-phosphotransferase | ATP + Glycerol <=> ADP + H+ + Glycerol-3-phosphate | cytosol | 2.7.1.30 | ful:C4N20_15370 | -
Triacylglycerol acylhydrolase | Triglyceride + H2O <=> 1,2-Diacyl-sn-glycerol + H+ + Fatty acid | cytosol | 3.1.1.3 | fva:FV113G1_27410 or ful:C4N20_09990 | -

Subsystem: Glycerolipid metabolism